# beta-Lactam resistance - Sporosarcina sp. Te-1
KEGG pathway spoo01501
Organism: Sporosarcina sp. Te-1 (Prokaryotes > Bacteria > Bacilli > Sporosarcina)
Genes are placed on KEGG's reference pathway by orthology. The organism may not use every step.
Class: Human Diseases > Drug resistance: antimicrobial

The beta-lactam antibiotics are the most widely used group of antibiotics, which exert their effect by interfering with the structural crosslinking of peptidoglycans in bacterial cell walls. Over the past decades, a rapid increase in the number of beta-lactam-resistant clinical isolates is observed. Bacterial resistance to beta-lactam antibiotics can be achieved by any of the following strategies: producing inactivating enzymes called beta-lactamases, altering the beta-lactam targets of penicillin-binding proteins (PBPs), reducing transport of beta-lactams into the periplasmic space via changes in porins, and using the mechanisms for exclusion of beta-lactams by way of efflux pumps. Resistance may result from intrinsic properties of organisms, through gene mutations, and through plasmid- and transposon-specified genes.

Interactions and regulation (reference wiring, genes placed by orthology)
- beta-Lactam antibiotics inhibits J3U78_04820 [mrcA], J3U78_00545 [pbp1b], J3U78_01325 [pbp2A], J3U78_06735 [acrB]/J3U78_14580 [acrB] and J3U78_12315 [abcA]/J3U78_19185 [abcA]/J3U78_19190 [abcA].
- beta-Lactam antibiotics indirectly activates J3U78_20435 [oppF].
- J3U78_20435 [oppF] indirectly activates nagZ.

Genes
- nagZ (J3U78_00220): beta-N-acetylhexosaminidase [K01207; EC 3.2.1.52]
- J3U78_20435: ATP-binding cassette domain-containing protein [K10823]
- J3U78_06735: efflux RND transporter permease subunit [K18138]
- J3U78_14580: efflux RND transporter permease subunit [K18138]
- J3U78_12315: ABC transporter ATP-binding protein [K18104; EC 7.6.2.2]
- J3U78_19185: ABC transporter ATP-binding protein [K18104; EC 7.6.2.2]
- J3U78_19190: ABC transporter ATP-binding protein [K18104; EC 7.6.2.2]
- J3U78_04820: PBP1A family penicillin-binding protein [K05366; EC 2.4.99.28, 3.4.16.4]
- J3U78_00545: penicillin-binding protein [K03693]
- J3U78_01325: PBP1A family penicillin-binding protein [K12555; EC 2.4.99.28, 3.4.16.4]
